Pathway: Steroid degradation - Alcaligenes faecalis JQ135
KEGG pathway afq00984
Organism: Alcaligenes faecalis JQ135 (Prokaryotes > Bacteria > Betaproteobacteria > Alcaligenes)
Derived from the reference map by orthology, which does not show that the pathway is active here.
Class: Metabolism > Xenobiotics biodegradation and metabolism

## Reactions
  3-[(3aS,4S,5R,7aS)-5-Hydroxy-7a-methyl-1-oxooctahydro-1H-inden-4-yl]-3-oxopropanoyl-CoA => Acetyl-CoA + (3aS,4S,5R,7aS)-5-Hydroxy-7a-methyl-1-oxooctahydro-1H-indene-4-carboxyl-CoA. 3-[(3aS,4S,5R,7aS)-5-Hydroxy-7a-methyl-1-oxooctahydro-1H-inden-4-yl]-3-oxopropanoyl-CoA + CoA <=> (3aS,4S,5R,7aS)-5-Hydroxy-7a-methyl-1-oxooctahydro-1H-indene-4-carboxyl-CoA + Acetyl-CoA (R13479, EC 2.3.1.16). Catalysed by acetyl-CoA acyltransferase: AFA_17080.
  9-Carboxy-6-methyl-3,7-dioxononanoyl-CoA => Acetyl-CoA + 7-Carboxy-4-methyl-5-oxoheptanoyl-CoA. 9-Carboxy-6-methyl-3,7-dioxononanoyl-CoA + CoA <=> 7-Carboxy-4-methyl-5-oxoheptanoyl-CoA + Acetyl-CoA (R13483, EC 2.3.1.16). Catalysed by acetyl-CoA acyltransferase: AFA_17080.
  3,24-Dioxocholest-4-en-26-oyl-CoA => Propanoyl-CoA + 3-Oxochol-4-en-24-oyl-CoA. 3,24-Dioxocholest-4-en-26-oyl-CoA + CoA <=> 3-Oxochol-4-en-24-oyl-CoA + Propanoyl-CoA (R13467, EC 2.3.1.16). Catalysed by acetyl-CoA acyltransferase: AFA_17080.
  3,22-Dioxochol-4-en-24-oyl-CoA => Acetyl-CoA + 3-Oxopregnene-20-carboxyl-CoA. 3,22-Dioxochol-4-en-24-oyl-CoA + CoA <=> 3-Oxopregnene-20-carboxyl-CoA + Acetyl-CoA (R13471, EC 2.3.1.16). Catalysed by acetyl-CoA acyltransferase: AFA_17080.
